# Alanine, aspartate and glutamate metabolism - Listeria monocytogenes SLCC2378 (serotype 4e)
KEGG pathway lmoo00250
Organism: Listeria monocytogenes SLCC2378 (serotype 4e) (Prokaryotes > Bacteria > Bacilli > Listeria)
Projected from a reference pathway through KEGG orthologs, so not all of it need apply to this organism.
Class: Metabolism > Amino acid metabolism

## GABA (gamma-Aminobutyrate) shunt (module M00027, partly present)
1. L-Glutamate => 4-Aminobutanoate. L-Glutamate <=> 4-Aminobutanoate + CO2 (R00261, EC 4.1.1.15). Catalysed by glutamate decarboxylase: gadB (LMOSLCC2378_2436), gadG (LMOSLCC2378_2367).
2. 4-Aminobutanoate <=> Succinate semialdehyde. Reaction R01648 or R10178. No gene is listed for this step.
3. Succinate semialdehyde => Succinate. Succinate semialdehyde + NAD+ + H2O <=> Succinate + NADH + H+ (R00713, EC 1.2.1.16). Catalysed by succinate-semialdehyde dehydrogenase / glutarate-semialdehyde dehydrogenase: gabD (LMOSLCC2378_0931). Alternatively: Succinate semialdehyde + NADP+ + H2O <=> Succinate + NADPH + H+ (R00714, EC 1.2.1.16, 1.2.1.79). Catalysed by succinate-semialdehyde dehydrogenase / glutarate-semialdehyde dehydrogenase: gabD.

## Further reactions
  L-Glutamate <=> Ammonia + 2-Oxoglutarate. L-Glutamate + NADP+ + H2O <=> 2-Oxoglutarate + Ammonia + NADPH + H+ (R00248, EC 1.4.1.13, 1.4.1.4). Catalysed by glutamate dehydrogenase (NADP+): gdhA (LMOSLCC2378_0584); glutamate synthase (NADPH) large chain: gltB (LMOSLCC2378_1755); glutamate synthase (NADPH) small chain: gltD (LMOSLCC2378_1754).
  L-Glutamine + 2-Oxoglutarate => L-Glutamate. 2 L-Glutamate + NADP+ <=> L-Glutamine + 2-Oxoglutarate + NADPH + H+ (R00114, EC 1.4.1.13). Catalysed by glutamate synthase (NADPH) large chain: gltB; glutamate synthase (NADPH) small chain: gltD.
  L-Glutamate => L-Glutamine. ATP + L-Glutamate + Ammonia <=> ADP + Orthophosphate + L-Glutamine (R00253, EC 6.3.1.2). Catalysed by glutamine synthetase: glnA (LMOSLCC2378_1313).
  L-Glutamine => Ammonia + L-Glutamate. L-Glutamine + H2O <=> L-Glutamate + Ammonia (R00256, EC 3.5.1.2, 6.3.5.5). Catalysed by carbamoyl-phosphate synthase large subunit: carB (LMOSLCC2378_1858); carbamoyl-phosphate synthase small subunit: carA (LMOSLCC2378_1859); phosphoribosylformylglycinamidine synthase subunit PurQ / glutaminase: purQ (LMOSLCC2378_1791).
  L-Glutamine => Carbamoyl phosphate. 2 ATP + L-Glutamine + HCO3- + H2O <=> 2 ADP + Orthophosphate + L-Glutamate + Carbamoyl phosphate (R00575, EC 6.3.5.5). Catalysed by carbamoyl-phosphate synthase large subunit: carB; carbamoyl-phosphate synthase small subunit: carA.
  2-Oxoglutaramate => 2-Oxoglutarate. 2-Oxoglutaramate + H2O <=> 2-Oxoglutarate + Ammonia (R00269, EC 3.5.1.3). Catalysed by omega-amidase: LMOSLCC2378_0303.
  L-Glutamine => D-Glucosamine 6-phosphate. L-Glutamine + D-Fructose 6-phosphate <=> L-Glutamate + D-Glucosamine 6-phosphate (R00768, EC 2.6.1.16). Catalysed by glutamine---fructose-6-phosphate transaminase (isomerizing): glmS (LMOSLCC2378_0758).
  L-Glutamine => 5-Phosphoribosylamine. 5-Phosphoribosylamine + Diphosphate + L-Glutamate <=> L-Glutamine + 5-Phospho-alpha-D-ribose 1-diphosphate + H2O (R01072, EC 2.4.2.14). Catalysed by amidophosphoribosyltransferase: purF (LMOSLCC2378_1789).
  Pyruvate => L-Alanine. L-Alanine + NAD+ + H2O <=> Pyruvate + Ammonia + NADH + H+ (R00396, EC 1.4.1.1). Catalysed by alanine dehydrogenase: ald (LMOSLCC2378_1597).
  2-Oxosuccinamate => Oxaloacetate. 2-Oxosuccinamate + H2O <=> Oxaloacetate + Ammonia (R00348, EC 3.5.1.3). Catalysed by omega-amidase: LMOSLCC2378_0303.
  L-Aspartate <=> Oxaloacetate. L-Aspartate + 2-Oxoglutarate <=> Oxaloacetate + L-Glutamate (R00355, EC 2.6.1.1). Catalysed by aspartate aminotransferase: aspB-1 (LMOSLCC2378_1920).
  L-Aspartate => Oxaloacetate. L-Aspartate + H2O + Oxygen <=> Oxaloacetate + Ammonia + Hydrogen peroxide (R00357, EC 1.4.3.16). Catalysed by L-aspartate oxidase: nadB (LMOSLCC2378_2039).
  L-Asparagine => L-Aspartate. L-Asparagine + H2O <=> L-Aspartate + Ammonia (R00485, EC 3.5.1.1). Catalysed by L-asparaginase: ansA (LMOSLCC2378_1963).
  L-Aspartate <=> L-Asparagine. ATP + L-Aspartate + L-Glutamine + H2O <=> AMP + Diphosphate + L-Asparagine + L-Glutamate (R00578, EC 6.3.5.4). Catalysed by asparagine synthase (glutamine-hydrolysing): asnB (LMOSLCC2378_1684).
  L-Aspartate => N6-(1,2-Dicarboxyethyl)-AMP. GTP + IMP + L-Aspartate <=> GDP + Orthophosphate + N6-(1,2-Dicarboxyethyl)-AMP (R01135, EC 6.3.4.4). Catalysed by adenylosuccinate synthase: purA (LMOSLCC2378_0066).
  N6-(1,2-Dicarboxyethyl)-AMP => Fumarate. N6-(1,2-Dicarboxyethyl)-AMP <=> Fumarate + AMP (R01083, EC 4.3.2.2). Catalysed by adenylosuccinate lyase: purB (LMOSLCC2378_1794).
  L-Aspartate => N-Carbamoyl-L-aspartate. Carbamoyl phosphate + L-Aspartate <=> Orthophosphate + N-Carbamoyl-L-aspartate (R01397, EC 2.1.3.2). Catalysed by aspartate carbamoyltransferase catalytic subunit: pyrB (LMOSLCC2378_1861).
  L-Aspartate => N-(L-Arginino)succinate. ATP + L-Citrulline + L-Aspartate <=> AMP + Diphosphate + N-(L-Arginino)succinate (R01954, EC 6.3.4.5). Catalysed by argininosuccinate synthase: argG (LMOSLCC2378_2116).
  N-(L-Arginino)succinate => Fumarate. N-(L-Arginino)succinate <=> Fumarate + L-Arginine (R01086, EC 4.3.2.1). Catalysed by argininosuccinate lyase: argH (LMOSLCC2378_2117).

## Compounds on the reference map, across all species
Ammonia; Pyruvate; L-Glutamate; 2-Oxoglutarate; Oxaloacetate; L-Alanine; Succinate; L-Aspartate; L-Glutamine; Fumarate; L-Asparagine; Citrate; Carbamoyl phosphate; Succinate semialdehyde; 4-Aminobutanoate; D-Glucosamine 6-phosphate; D-Aspartate; N-Carbamoyl-L-aspartate; 2-Oxoglutaramate; N-Acetyl-L-aspartate; 2-Oxosuccinamate; 5-Phosphoribosylamine; N-(L-Arginino)succinate; N6-(1,2-Dicarboxyethyl)-AMP; (S)-1-Pyrroline-5-carboxylate; N-Acetylaspartylglutamate; beta-Citryl-L-glutamate; N-Acetylaspartylglutamylglutamate

## Related pathways
  Glycolysis / Gluconeogenesis; Citrate cycle (TCA cycle); Arginine biosynthesis; Purine metabolism; Pyrimidine metabolism; Glycine, serine and threonine metabolism; Monobactam biosynthesis; Lysine biosynthesis; Arginine and proline metabolism; Histidine metabolism; beta-Alanine metabolism; Cyanoamino acid metabolism; D-Amino acid metabolism; Glutathione metabolism; Amino sugar and nucleotide sugar metabolism; Pyruvate metabolism; Glyoxylate and dicarboxylate metabolism; Butanoate metabolism; C5-Branched dibasic acid metabolism; Nicotinate and nicotinamide metabolism; Pantothenate and CoA biosynthesis; Porphyrin metabolism; Nitrogen metabolism
